One subsystem of AGORA2 Dorea longicatena DSM 13814, a genome-scale metabolic model of Dorea longicatena DSM 13814, version 2.01: 5 reactions and 10 genes.

1. b-galactosidase, EC 3.2.1.23
   H2O + Lactose => D-Galactose + D-glucose  (cytosol)
   Genes: (411462.6.peg.1573 and 411462.6.peg.1574) or 411462.6.peg.165 or 411462.6.peg.2402 or 411462.6.peg.2525

2. Galactokinase, EC 2.7.1.6
   ATP + D-Galactose => ADP + D-galactopyranose 1-phosphate + H+  (cytosol)
   Genes: 411462.6.peg.2298

3. Galactose-1-Phosphate Uridylyltransferase, EC 2.7.7.10, 2.7.7.64
   D-galactopyranose 1-phosphate + H+ + UTP <=> Diphosphate + UDP-D-galactose(2-)  (cytosol)
   Genes: 411462.6.peg.2299

4. UDPglucose 4-Epimerase, EC 5.1.3.2
   UDPglucose <=> UDP-D-galactose(2-)  (cytosol)
   Genes: (411462.6.peg.1524 and 411462.6.peg.1775) or 411462.6.peg.2374

5. UDPglucose-Hexose-1-Phosphate Uridylyltransferase, EC 2.7.7.12
   D-galactopyranose 1-phosphate + UDPglucose <=> D-Glucose 1-phosphate + UDP-D-galactose(2-)  (cytosol)

Genes: 411462.6.peg.2298, 411462.6.peg.2299, 411462.6.peg.1573, 411462.6.peg.1574, 411462.6.peg.165, 411462.6.peg.2402, 411462.6.peg.2525, 411462.6.peg.1524, 411462.6.peg.1775, 411462.6.peg.2374

Subsystem: Galactose metabolism